Lactobacillus plantarum strain SNU.Lp177 (Tjmoutinho/Lactobacillus): Amino sugar and nucleotide sugar metabolism
Organism: Lactiplantibacillus plantarum
15 reactions and 19 genes.
The model file names no subsystems; reactions are grouped by the subsystem or pathway that their identifiers have in BiGG, VMH, KEGG or MetaCyc, so a group may be only a fragment of its pathway.

reaction | equation | compartment | EC | gene rule | PMID
N-Acetylneuraminate pyruvate-lyase (N-acetyl-D-mannosamine-forming) | Neu5Ac <=> Pyruvate + N-Acetyl-D-mannosamine | cytosol | 2.7.1.59, 4.1.3.3, 4.2.1.66 | 1590_._151_._peg_._835 or 1590_._151_._peg_._835 | -
ATP:N-acyl-D-mannosamine 6-phosphotransferase | ATP + N-Acetyl-D-mannosamine <=> ADP + H+ + N-Acetylmannosamine 6-phosphate | cytosol | 2.7.1.60 | 1590_._151_._peg_._1107 or 1590_._151_._peg_._834 | -
N-Acetyl-D-glucosamine 6-phosphate 2-epimerase | N-Acetyl-D-glucosamine 6-phosphate <=> N-Acetylmannosamine 6-phosphate | cytosol | 5.1.3.9 | 1590_._151_._peg_._836 | -
CDP-3,6-dideoxy-D-glucose 2-epimerase | CDPparatose <=> CDPtyvelose | cytosol | 5.1.3.10 | 1590_._151_._peg_._329 | -
N-Acetyl-D-glucosamine-6-phosphate amidohydrolase | H2O + N-Acetyl-D-glucosamine 6-phosphate <=> Acetate + D-Glucosamine phosphate | cytosol | 3.5.1.25 | 1590_._151_._peg_._1011 | -
D-glucosamine-6-phosphate aminohydrolase (ketol isomerizing) | H2O + D-Glucosamine phosphate => NH3 + D-fructose-6-phosphate | cytosol | 3.5.99.6 | 1590_._151_._peg_._1154 | -
D-Glucosamine 1-phosphate 1,6-phosphomutase | D-Glucosamine1-phosphate <=> D-Glucosamine phosphate | cytosol | 5.4.2.10 | 1590_._151_._peg_._2669 | -
UDP-N-acetylmuramate:NADP+ oxidoreductase | NADP + UDP-MurNAc <=> NADPH + H+ + UDP-N-acetylglucosamine enolpyruvate | cytosol | 1.1.1.158, 1.3.1.98 | 1590_._151_._peg_._2675 | -
Phosphoenolpyruvate:UDP-N-acetyl-D-glucosamine 1-carboxyvinyl-transferase | UDP-N-acetylglucosamine + Phosphoenolpyruvate <=> Phosphate + UDP-N-acetylglucosamine enolpyruvate | cytosol | 2.5.1.7 | 1590_._151_._peg_._1483 or 1590_._151_._peg_._2442 | -
Acetyl-CoA:D-glucosamine-1-phosphate N-acetyltransferase | Acetyl-CoA + D-Glucosamine1-phosphate => CoA + H+ + N-Acetyl-D-glucosamine1-phosphate | cytosol | 2.3.1.157 | 1590_._151_._peg_._1464 and 1590_._151_._peg_._1464 | -
UTP:N-acetyl-alpha-D-glucosamine-1-phosphate uridylyltransferase | UTP + N-Acetyl-D-glucosamine1-phosphate <=> PPi + UDP-N-acetylglucosamine | cytosol | 2.7.7.23 | (1590_._151_._peg_._1464 and 1590_._151_._peg_._1464) or 1590_._151_._peg_._95 | -
UDP-N-acetyl-D-glucosamine 2-epimerase | H2O + UDP-N-acetylglucosamine => UDP + N-Acetyl-D-mannosamine | cytosol | 3.2.1.183, 5.1.3.14 | 1590_._151_._peg_._329 | -
UDP-N-acetyl-D-glucosamine 4-epimerase | UDP-N-acetylglucosamine <=> UDP-N-acetyl-D-galactosamine | cytosol | 5.1.3.2, 5.1.3.7 | 1590_._151_._peg_._1054 or 1590_._151_._peg_._1383 or 1590_._151_._peg_._305 or 1590_._151_._peg_._587 or 1590_._151_._peg_._877 | -
UDP-N-acetyl-D-glucosamine 2-epimerase | UDP-N-acetylglucosamine <=> UDP-N-acetyl-D-mannosamine | cytosol | 5.1.3.14 | 1590_._151_._peg_._329 | -
ATP:D-galacturonate 1-phosphotransferase | ATP + D-Galacturonate <=> ADP + H+ + D-Galacturonate 1-phosphate | cytosol | 2.7.1.44 | 1590_._151_._peg_._2050 | -

Genes: 1590_._151_._peg_._835, 1590_._151_._peg_._329, 1590_._151_._peg_._1054, 1590_._151_._peg_._1383, 1590_._151_._peg_._305, 1590_._151_._peg_._587, 1590_._151_._peg_._877, 1590_._151_._peg_._1011, 1590_._151_._peg_._1107, 1590_._151_._peg_._834, 1590_._151_._peg_._1154, 1590_._151_._peg_._836, 1590_._151_._peg_._2675, 1590_._151_._peg_._1483, 1590_._151_._peg_._2442, 1590_._151_._peg_._1464, 1590_._151_._peg_._2050, 1590_._151_._peg_._2669, 1590_._151_._peg_._95